TCA cycle in Afipia birgiae 34632
Subsystem of EMBL GEMs Afipia birgiae 34632, a genome-scale metabolic model of Afipia birgiae 34632. It holds 3 reactions and 5 genes.
The model file names no subsystems; reactions are grouped by the subsystem or pathway that their identifiers have in BiGG, VMH, KEGG or MetaCyc, so a group may be only a fragment of its pathway.

reaction | equation | compartment | EC | gene rule | PMID
PC: Pyruvate carboxylase | ATP + Bicarbonate + Pyruvate → ADP + H+ + Oxaloacetate + Phosphate | cytosol | 6.4.1.1 | WP_019197789.1 | -
PDHcr: Pyruvate dehydrogenase (dihydrolipoamide dehydrogenase) reversible | Nicotinamide adenine dinucleotide + Dihydrolipoamide → H+ + Nicotinamide adenine dinucleotide - reduced + Lipoamide | cytosol | 1.8.1.4 | WP_019196972.1 or WP_019196974.1 or WP_019199379.1 | -
AKGDa: Oxoglutarate dehydrogenase (lipoamide) | 2-Oxoglutarate + H+ + Lipoamide ⇌ CO2 + S Succinyldihydrolipoamide | cytosol | 1.2.4.2 | WP_040426804.1 | -

Genes: WP_040426804.1, WP_019197789.1, WP_019196972.1, WP_019196974.1, WP_019199379.1